One subsystem of AGORA2 Salmonella enterica subsp enterica serovar Typhimurium str STm6, a genome-scale metabolic model of Salmonella enterica subsp enterica serovar Typhimurium str STm6, version 2.01: 4 reactions and 5 genes.

- H2O + selenomethionine ⇌ 2-Oxobutanoate + Methaneselenol + Ammonium in the cytosol. Cystathionine Gamma-Lyase (EC 4.4.1.1), encoded by B575_RS45545.
- H2O + Se-Adenosylselenohomocysteine → Adenosine + Selenohomocysteine in the cytosol. Se-Adenosylselenohomocysteine Hydrolase (EC 3.3.1.1), encoded by WP_001007166.1.
- ATP + H2O + Selenide → AMP + phosphate + Selenophosphate in the cytosol. Selenophosphate Synthase (EC 2.7.9.3), encoded by B575_RS40275 or WP_000434523.1.
- Selenophosphate + L-Seryl-tRNA(Sec) → H+ + phosphate + L-Selenocysteinyl-tRNA(Sec) in the cytosol. selenocysteine synthase (EC 2.9.1.1), encoded by WP_000933996.1.

Genes: B575_RS45545, WP_001007166.1, WP_000933996.1, B575_RS40275, WP_000434523.1

Subsystem: Selenoamino acid metabolism